Folate Metabolism in Clostridium lentocellum DSM 5427
Subsystem of EMBL GEMs Clostridium lentocellum DSM 5427, a genome-scale metabolic model of Clostridium lentocellum DSM 5427. It holds 8 reactions and 6 genes.
The model file names no subsystems; reactions are grouped by the subsystem or pathway that their identifiers have in BiGG, VMH, KEGG or MetaCyc, so a group may be only a fragment of its pathway.

- 2-Amino-4-hydroxy-6-(erythro-1,2,3-trihydroxypropyl)dihydropteridine triphosphate + 3 H2O -> Dihydroneopterin + 2 H+ + 3 Phosphate in the cytosol. Alkaline phosphatase  Dihydroneopterin (EC 3.1.3.1), encoded by WP_013658819.1.
- ATP + Formate + 5,6,7,8-Tetrahydrofolate -> 10-Formyltetrahydrofolate + ADP + Phosphate in the cytosol. Formate-tetrahydrofolate ligase (EC 6.3.4.3), encoded by WP_013657165.1.
- H2O + 5,10-Methenyltetrahydrofolate <-> 10-Formyltetrahydrofolate + H+ in the cytosol. Methenyltetrahydrofolate cyclohydrolase (EC 3.5.4.9), encoded by WP_013657165.1 or WP_013657166.1.
- Glycolaldehyde + H2O + Nicotinamide adenine dinucleotide -> Glycolate + 2 H+ + Nicotinamide adenine dinucleotide - reduced in the cytosol. Glycolaldehyde dehydrogenase (EC 1.2.1.21), encoded by WP_013657006.1.
- 5,10-Methylenetetrahydrofolate + Nicotinamide adenine dinucleotide phosphate <-> 5,10-Methenyltetrahydrofolate + Nicotinamide adenine dinucleotide phosphate - reduced in the cytosol. Methylenetetrahydrofolate dehydrogenase (NADP) (EC 1.5.1.5), encoded by WP_013657166.1.
- 2 H+ + 5,10-Methylenetetrahydrofolate + Nicotinamide adenine dinucleotide phosphate - reduced -> 5-Methyltetrahydrofolate + Nicotinamide adenine dinucleotide phosphate in the cytosol. 5 10 methylenetetrahydrofolatereductase  NADPH (EC 1.5.1.20), encoded by WP_013658593.1.
- 7,8-Dihydrofolate + Nicotinamide adenine dinucleotide phosphate <-> Nicotinamide adenine dinucleotide phosphate - reduced + Folate in the cytosol. Dihydrofolate reductase, encoded by WP_013655643.1.
- Nicotinamide adenine dinucleotide phosphate - reduced + Folate -> 7,8-Dihydrofolate + Nicotinamide adenine dinucleotide phosphate in the cytosol. Folate reductase (EC 1.5.1.3), encoded by WP_013655643.1.

Genes: WP_013658819.1, WP_013655643.1, WP_013657165.1, WP_013657006.1, WP_013657166.1, WP_013658593.1